Sphingolipid metabolism in Spirochaeta thermophila (strain ATCC 700085 / DSM 6578 / Z-1203)
Subsystem of Path2Models BMID000000142131, a genome-scale metabolic model of Spirochaeta thermophila (strain ATCC 700085 / DSM 6578 / Z-1203). It holds 3 reactions and 4 genes.
The model assigns no subsystems; reactions are grouped by the KEGG pathway of their KEGG reaction, so a group may be only a fragment of its pathway. Arrows are two-way because the pipeline did not curate directions.

reaction | equation | compartment | EC | gene rule | PMID
MNXR54757_i: Digalactosylceramide galactohydrolase | H2O + lactosyl-N-acylsphingosine <=> D-galactosyl-N-acylsphingosine + D-galactopyranose | intracellular | 3.2.1.22 | Spith_0361 or Spith_1353 or Spith_1536 | -
MNXR14480_i: D-Glucosyl-N-acylsphingosine glucohydrolase | H2O + beta-D-glucosyl-(1<->1)-ceramide <=> N-acylsphingosine + D-glucopyranose | intracellular | 3.2.1.45, 3.2.1.62 | Spith_1530 | -
MNXR56950_i: UDP-glucose:N-acylsphingosine D-glucosyltransferase | H(+) + UDP + beta-D-glucosyl-(1<->1)-ceramide <=> N-acylsphingosine + UDP-D-glucose(2-) | intracellular | 2.4.1.80 | Spith_1530 | -